Path2Models BMID000000141849: genome-scale metabolic model of Staphylothermus marinus (strain ATCC 43588 / DSM 3639 / F1)
Generated automatically from KEGG and MetaCyc with the SuBliMinaL Toolbox for the Path2Models project (PMID 24180668). The file also holds 975 placeholder transport steps without genes, one for each metabolite, which are not listed.

The model has 781 reactions, 1889 metabolites and 579 genes. Metabolites by compartment: intracellular 928, extracellular 928, biomass 33.
The model assigns no subsystems; reactions are grouped by the KEGG pathway of their KEGG reaction, so a group may be only a fragment of its pathway. Arrows are two-way because the pipeline did not curate directions.

Subsystems (reactions, genes):
- Reactions with no subsystem: 260, 172
- Purine metabolism: 59, 69
- Pyrimidine metabolism: 43, 62
- Glycolysis / Gluconeogenesis: 36, 58
- Aminoacyl-tRNA biosynthesis: 23, 46
- Methane metabolism: 22, 44
- Pentose phosphate pathway: 22, 27
- Cysteine and methionine metabolism: 22, 27
- Alanine, aspartate and glutamate metabolism: 21, 21
- Amino sugar and nucleotide sugar metabolism: 19, 21
- Glycine, serine and threonine metabolism: 18, 25
- Citrate cycle (TCA cycle): 18, 24
- Carbon fixation pathways in prokaryotes: 18, 33
- Arginine and proline metabolism: 18, 24
- Galactose metabolism: 16, 10
- One carbon pool by folate: 16, 11
- Glyoxylate and dicarboxylate metabolism: 16, 15
- Pyruvate metabolism: 15, 34
- Phenylalanine, tyrosine and tryptophan biosynthesis: 14, 5
- Riboflavin metabolism: 14, 16
- Fructose and mannose metabolism: 13, 19
- Carbon fixation in photosynthetic organisms: 12, 17
- Starch and sucrose metabolism: 12, 11
- Terpenoid backbone biosynthesis: 12, 13
- Cyanoamino acid metabolism: 10, 7
- Pantothenate and CoA biosynthesis: 10, 9
- Valine, leucine and isoleucine degradation: 9, 16
- Butanoate metabolism: 9, 19
- Propanoate metabolism: 9, 17
- Fatty acid biosynthesis: 9, 3
- Sulfur metabolism: 9, 11
- Nitrogen metabolism: 9, 9
- Glutathione metabolism: 9, 7
- Glycerophospholipid metabolism: 9, 9
- Nicotinate and nicotinamide metabolism: 9, 16
- Fatty acid degradation: 8, 7
- Thiamine metabolism: 8, 7
- Porphyrin and chlorophyll metabolism: 8, 5
- Tyrosine metabolism: 7, 7
- Folate biosynthesis: 7, 5
- Fatty acid elongation: 6, 1
- Ubiquinone and other terpenoid-quinone biosynthesis: 6, 7
- Phenylalanine metabolism: 6, 6
- Inositol phosphate metabolism: 5, 4
- Lysine biosynthesis: 5, 4
- Selenocompound metabolism: 5, 6
- Streptomycin biosynthesis: 5, 5
- Biotin metabolism: 5, 4
- Isoquinoline alkaloid biosynthesis: 4, 2
- Glycerolipid metabolism: 4, 3
- Chloroalkane and chloroalkene degradation: 4, 5
- D-Glutamine and D-glutamate metabolism: 3, 7
- Geraniol degradation: 3, 1
- beta-Alanine metabolism: 3, 3
- alpha-Linolenic acid metabolism: 3, 1
- N-Glycan biosynthesis: 3, 3
- Retinol metabolism: 3, 4
- Biosynthesis of unsaturated fatty acids: 2, 2
- Tropane, piperidine and pyridine alkaloid biosynthesis: 2, 3
- Butirosin and neomycin biosynthesis: 2, 2
- Naphthalene degradation: 2, 3
- Vitamin B6 metabolism: 2, 5
- Lipoic acid metabolism: 2, 1
- Taurine and hypotaurine metabolism: 1, 3
- Valine, leucine and isoleucine biosynthesis: 1, 2
- Synthesis and degradation of ketone bodies: 1, 1
- Lysine degradation: 1, 1
- Betalain biosynthesis: 1, 1
- Novobiocin biosynthesis: 1, 1
- Polyketide sugar unit biosynthesis: 1, 1
- Nitrotoluene degradation: 1, 10
- Tetracycline biosynthesis: 1, 1
- Aflatoxin biosynthesis: 1, 1
- Arachidonic acid metabolism: 1, 2
- Various types of N-glycan biosynthesis: 1, 1
- Phenylpropanoid biosynthesis: 1, 1
- Aminobenzoate degradation: 1, 1
- Ethylbenzene degradation: 1, 1
- Atrazine degradation: 1, 1
- Benzoate degradation: 1, 1
- Pentose and glucuronate interconversions: 1, 1
- Ascorbate and aldarate metabolism: 1, 1
- Tryptophan metabolism: 1, 1
- Benzoxazinoid biosynthesis: 1, 1
- Chlorocyclohexane and chlorobenzene degradation: 1, 1

Biomass reaction BIOMASS_REACTION: glycine + L-tyrosine zwitterion + L-aspartate(1-) + L-lysinium(1+) + L-threonine zwitterion + L-isoleucine zwitterion + L-leucine zwitterion + L-valine zwitterion + L-argininium(1+) + L-asparagine zwitterion + glutamate(1-) + L-glutamine zwitterion + L-proline + L-histidine zwitterion + L-alanine zwitterion + L-serine + L-cysteine zwitterion + L-methionine zwitterion + L-phenylalanine + L-tryptophan zwitterion + AMP + GMP(3-) + CMP + UMP(2-) + dAMP + dGMP(2-) + dCMP(2-) + dTMP + glycogen + ATP => ADP + phosphate + biomass